One subsystem of bin6_SPAdes_re-assembly_contigs.fa_assembly.RAST.mdl (vicru93/Community-scale-metabolic-modelling-in-AD), a genome-scale metabolic model of an organism or community that the file does not name: 4 reactions and 7 genes.
The model file names no subsystems; reactions are grouped by the subsystem or pathway that their identifiers have in BiGG, VMH, KEGG or MetaCyc, so a group may be only a fragment of its pathway.

reaction | equation | compartment | EC | gene rule | PMID
polyphosphate kinase | ATP + PPi + H+ ⇌ ADP + Triphosphate | cytosol | 2.7.4.1 | bin6_SPAdes_re-assembly_contigs.fa_assembly.RAST.CDS.2531 and bin6_SPAdes_re-assembly_contigs.fa_assembly.RAST.CDS.2531_mRNA | -
NAD(P) transhydrogenase (periplasm) | NADH [cytosol] + NADP [cytosol] + 2 H+ [extracellular space] → NAD [cytosol] + NADPH [cytosol] + 2 H+ [cytosol] | several | 1.6.1.1 | bin6_SPAdes_re-assembly_contigs.fa_assembly.RAST.CDS.1169 and bin6_SPAdes_re-assembly_contigs.fa_assembly.RAST.CDS.1169_mRNA and bin6_SPAdes_re-assembly_contigs.fa_assembly.RAST.CDS.1170 | -
hydrogenase (ubiquinone-8: 2 protons) (periplasm) | 2 H+ [cytosol] + H2 [cytosol] + Ubiquinone-8 [cytosol] → 2 H+ [extracellular space] + Ubiquinol-8 [cytosol] | several | 1.18.99.1 | bin6_SPAdes_re-assembly_contigs.fa_assembly.RAST.CDS.1809 and bin6_SPAdes_re-assembly_contigs.fa_assembly.RAST.CDS.1809_mRNA | -
NADH dehydrogenase (demethylmenaquinone-8 & 2.8 protons) | NAD [cytosol] + 2.8 H+ [extracellular space] + 2-Demethylmenaquinol 8 [cytosol] → NADH [cytosol] + 3.8 H+ [cytosol] + 2-Demethylmenaquinone 8 [cytosol] | several | 1.6.5.3 | - | -

Subsystem: Oxidative Phosphorylation